One subsystem of 1321820.5 (emmamglass/ProbioticsAndWomensHealth), a genome-scale metabolic model of Gemella bergeri ATCC 700627: 3 reactions and 5 genes.
The model file names no subsystems; reactions are grouped by the subsystem or pathway that their identifiers have in BiGG, VMH, KEGG or MetaCyc, so a group may be only a fragment of its pathway.
The model names genes by KEGG entries, such as got:AXE85_04630. These are probably homologs, not this organism's own genes.

1. Glutamate Racemase, EC 5.1.1.3
   L-Glutamate <-> D-Glutamate  (cytosol)
   Genes: got:AXE85_04630 or got:AXE85_04555

2. UDP-N-acetylmuramoyl-L-alanine:D-glutamate ligase(ADP-forming), EC 6.3.2.9
   UDP-N-acetylmuramoyl-L-alanine + ATP + D-Glutamate -> UDP-N-acetylmuramoyl-L-alanyl-D-glutamate + ADP + Phosphate + H+  (cytosol)
   Genes: geq:CG018_05700

3. UDP-N-acetylmuramate:L-alanine ligase (ADP-forming), EC 6.3.2.8
   ATP + L-Alanine + UDP-MurNAc -> UDP-N-acetylmuramoyl-L-alanine + ADP + Phosphate + H+  (cytosol)
   Genes: metz:METMT2_0819 or got:AXE85_07890

Genes: got:AXE85_04630, got:AXE85_04555, metz:METMT2_0819, got:AXE85_07890, geq:CG018_05700

Subsystem: D-Glutamine and D-glutamate metabolism